1950508.0 (lanl/friendlyNets): Riboflavin metabolism
Organism: Bacteroidales bacterium UBA3742
10 reactions and 5 genes.
The model file names no subsystems; reactions are grouped by the subsystem or pathway that their identifiers have in BiGG, VMH, KEGG or MetaCyc, so a group may be only a fragment of its pathway.

- D-Ribulose5-phosphate => Formate + 3-4-dihydroxy-2-butanone4-phosphate + H+ in the cytosol. D-ribulose 5-phosphate formate-lyase (L-3,4-dihydroxybutan-2-one 4-phosphate-forming) (EC 4.1.99.12), encoded by MDA3822822.1.
- 4--1-D-Ribitylamino-5-aminouracil + 3-4-dihydroxy-2-butanone4-phosphate => 6-7-Dimethyl-8--1-D-ribityllumazine + 2 H2O + Phosphate + H+ in the cytosol. 5-amino-6-(D-ribitylamino)uracil butanedionetransferase (EC 2.5.1.78), encoded by MDA3821635.1.
- H+ + 2 6-7-Dimethyl-8--1-D-ribityllumazine => Riboflavin + 4--1-D-Ribitylamino-5-aminouracil in the cytosol. 6,7-Dimethyl-8-(1-D-ribityl)lumazine:6,7-dimethyl-8-(1-D-ribityl)lumazine 2,3-butanediyltransferase (EC 2.5.1.9), encoded by MDA3821530.1.
- Riboflavin + ATP => FMN + ADP + H+ in the cytosol. ATP:riboflavin 5'-phosphotransferase (EC 2.7.1.26), encoded by MDA3823394.1.
- ATP + FMN => PPi + FAD in the cytosol. ATP:FMN adenylyltransferase (EC 2.7.7.2), encoded by MDA3823394.1.
- 3 H2O + GTP => 2,5-Diamino-6-(5'-phosphoribosylamino)-4-pyrimidineone + PPi + Formate + 3 H+ in the cytosol. GTP 7,8-8,9-dihydrolase (diphosphate-forming) (EC 3.5.4.25), encoded by MDA3822822.1.
- H2O + H+ + 2,5-Diamino-6-(5'-phosphoribosylamino)-4-pyrimidineone => 5-Amino-6--5-phosphoribosylaminouracil + NH3 in the cytosol. 2,5-Diamino-6-hydroxy-4-(5-phosphoribosylamino)-pyrimidine 2-aminohydrolase (EC 3.5.4.26), encoded by MDA3821967.1.
- 5-Amino-6--5-phosphoribitylaminouracil + NADP <=> NADPH + H+ + 5-Amino-6--5-phosphoribosylaminouracil in the cytosol. 5-amino-6-(5-phosphoribitylamino)uracil:NADP+ 1'-oxidoreductase (EC 1.1.1.193), encoded by MDA3821967.1.
- NADH + H+ + 2,5-Diamino-6-(5'-phosphoribosylamino)-4-pyrimidineone => NAD + 2,5-diamino-6-ribitylamino-4(3H)-pyrimidinone 5'-phosphate in the cytosol. 2,5-diamino-6-(5-phospho-D-ribitylamino)pyrimidin-4(3H)-one:NAD+ 1'-oxidoreductase (EC 1.1.1.302), no gene assigned.
- 2,5-diamino-6-ribitylamino-4(3H)-pyrimidinone 5'-phosphate + H2O + H+ => NH3 + 5-Amino-6--5-phosphoribitylaminouracil in the cytosol. 2,5-diamino-6-ribitylamino-4(3H)-pyrimidinone 5'-phosphate deaminase (EC 3.5.4.-), encoded by MDA3821967.1.